Vitamins and Cofactor Biosynthesis in an organism or community that the file does not name
Subsystem of ModelinRefCondition_5mta (SystemsBioinformatics/cbmpy), a genome-scale metabolic model of an organism or community that the file does not name. It holds 4 reactions.
The model file names no subsystems; reactions are grouped by the subsystem or pathway that their identifiers have in BiGG, VMH, KEGG or MetaCyc, so a group may be only a fragment of its pathway.

1. cob(II)yrinic acid a,c-diamide reductase
   NADH + 2 Cob(II)yrinate a,c diamide → H+ + NAD+ + 2 Cob(I)yrinate a,c diamide  (cytosol)

2. phosphopantothenate-cysteine ligase, EC 6.3.2.5
   CTP + L-Cysteine + D-4'-Phosphopantothenate → H+ + Phosphate + CDP + N-((R)-4-Phosphopantothenoyl)-L-cysteine  (cytosol)

3. adenosylcobinamide-phosphate synthase, EC 6.3.1.10
   ATP + Adenosyl cobyrinate hexaamide, Adenosylcobyric acid + D-1-Aminopropan-2-ol O-phosphate → ADP + H+ + Adenosyl cobinamide phosphate + Phosphate  (cytosol)

4. adenosylcobinamide-phosphate synthase, EC 6.3.1.10
   ATP + Adenosyl cobyrinate hexaamide, Adenosylcobyric acid + 1-Aminopropan-2-ol → ADP + H+ + Phosphate + Adenosyl cobinamide  (cytosol)